One subsystem of 698952.3 (emmamglass/Gardnerella_Pangenome), a genome-scale metabolic model of Gardnerella vaginalis 0288E: 10 reactions and 1 gene.
The model file names no subsystems; reactions are grouped by the subsystem or pathway that their identifiers have in BiGG, VMH, KEGG or MetaCyc, so a group may be only a fragment of its pathway.
Identifiers like sper:EW093_07135 are KEGG genes, often of other species, which seem to stand in for this genome's matching genes.

1. rxn11714, EC 3.1.2.2
   (5Z,8Z,11Z,14Z,17Z)-Icosapentaenoyl-CoA + H2O -> Eicosapentaenoic acid + CoA + H+  (cytosol)
   Genes: sper:EW093_07135

2. rxn11717, EC 3.1.2.2
   8,11,14-Icosatrienoyl-CoA + H2O -> 8,11,14-Icosatrienoate + CoA + H+  (cytosol)
   Genes: sper:EW093_07135

3. Arachidoyl-Coa Hydrolase, EC 3.1.2.2
   Icosanoyl-CoA + H2O -> Arachidic acid + CoA + H+  (cytosol)
   Genes: sper:EW093_07135

4. Oleoyl-CoA hydrolase, EC 3.1.2.-, 3.1.2.2
   Oleoyl-CoA + H2O -> Oleate + CoA + H+  (cytosol)
   Genes: sper:EW093_07135

5. rxn11713, EC 3.1.2.2
   alpha-Linolenoyl-CoA + H2O -> Linolenate + CoA + H+  (cytosol)
   Genes: sper:EW093_07135

6. Stearoyl-CoA hydrolase, EC 3.1.2.2
   strcoa + H2O -> ocdca + CoA + H+  (cytosol)
   Genes: sper:EW093_07135

7. rxn11715, EC 3.1.2.2
   (4Z,7Z,10Z,13Z,16Z,19Z)-Docosahexaenoyl-CoA + H2O -> Docosahexaenoic acid + CoA + H+  (cytosol)
   Genes: sper:EW093_07135

8. LINOLEOYL-RXN, EC 3.1.2.-, 3.1.2.2
   Linoleoyl-CoA + H2O -> Linoleate + CoA + H+  (cytosol)
   Genes: sper:EW093_07135

9. rxn11716, EC 3.1.2.2
   gamma-Linolenoyl-CoA + H2O -> Gamolenic acid + CoA + H+  (cytosol)
   Genes: sper:EW093_07135

10. R08183, EC 3.1.2.2
   Arachidonyl-CoA + H2O -> Arachidonate + CoA + H+  (cytosol)
   Genes: sper:EW093_07135

Subsystem: Biosynthesis of unsaturated fatty acids